O-Antigen repeat unit biosynthesis - Pantoea sp. MT58
KEGG pathway pamt00542
Organism: Pantoea sp. MT58 (Prokaryotes > Bacteria > Enterobacteria > Pantoea)
The steps and any description are KEGG's general ones. This genome's genes are matched to them by orthology.
Only part of this genome's gene assignments is listed here.
Class: Metabolism > Glycan biosynthesis and metabolism

[Genes]
- wecA (IAI47_18520): UDP-GlcNAc:undecaprenyl-phosphate/decaprenyl-phosphate GlcNAc-1-phosphate transferase [K02851; EC 2.7.8.33, 2.7.8.35]
